One subsystem of Lactobacillus reuteri lpuph (Tjmoutinho/Lactobacillus), a genome-scale metabolic model of Limosilactobacillus reuteri subsp. murium: 12 reactions and 9 genes.
The model file names no subsystems; reactions are grouped by the subsystem or pathway that their identifiers have in BiGG, VMH, KEGG or MetaCyc, so a group may be only a fragment of its pathway.

- ATP + NAD ⇌ NADP + ADP + H+ in the cytosol. ATP:NAD+ 2'-phosphotransferase (EC 2.7.1.23), encoded by 863368_._3_._peg_._148.
- H2O + Nicotinate ribonucleotide → Phosphate + Nicotinate D-ribonucleoside in the cytosol. Nicotinate D-ribonucleotide phosphohydrolase (EC 3.1.3.5), encoded by 863368_._3_._peg_._8.
- Phosphate + Nicotinate D-ribonucleoside ⇌ H+ + Niacin + Ribose 1-phosphate in the cytosol. Nicotinate D-ribonucleoside:orthophosphate ribosyltransferase (EC 2.4.2.1), encoded by 863368_._3_._peg_._588.
- PPi + Nicotinate ribonucleotide ⇌ PRPP + Niacin in the cytosol. Nicotinate D-ribonucleotide:diphosphate phosphoribosyltransferase (EC 2.4.2.11), encoded by 863368_._3_._peg_._313.
- H+ + PRPP + Quinolinate → CO2 + PPi + Nicotinate ribonucleotide in the cytosol. Nicotinate-nucleotide:pyrophosphate phosphoribosyltransferase (carboxylating) (EC 2.4.2.19), encoded by 863368_._3_._peg_._464.
- ATP + Nicotinate ribonucleotide ⇌ PPi + Deamido-NAD in the cytosol. ATP:nicotinamide-nucleotide adenylyltransferase (EC 2.7.7.1, 2.7.7.18), encoded by 863368_._3_._peg_._434 or 863368_._3_._peg_._434.
- ATP + NH3 + Deamido-NAD → NAD + PPi + AMP + 2 H+ in the cytosol. deamido-NAD+:ammonia ligase (AMP-forming) (EC 6.3.1.5, 6.3.5.1), encoded by 863368_._3_._peg_._312.
- PPi + Nicotinamide ribonucleotide ⇌ PRPP + Nicotinamide in the cytosol. nicotinamide-D-ribonucleotide:diphosphate phospho-alpha-D-ribosyltransferase (EC 2.4.2.12), encoded by 863368_._3_._peg_._939.
- Phosphate + N-Ribosylnicotinamide ⇌ H+ + Nicotinamide + Ribose 1-phosphate in the cytosol. N-Ribosylnicotinamide:orthophosphate ribosyltransferase (EC 2.4.2.1), encoded by 863368_._3_._peg_._588.
- H2O + Nicotinamide ribonucleotide → Phosphate + N-Ribosylnicotinamide in the cytosol. Nicotinamide ribonucleotide phosphohydrolase (EC 3.1.3.5), encoded by 863368_._3_._peg_._8.
- ATP + N-Ribosylnicotinamide ⇌ ADP + H+ + Nicotinamide ribonucleotide in the cytosol. ATP:N-ribosylnicotinamide 5'-phosphotransferase (EC 2.7.1.22), encoded by 863368_._3_._peg_._1791.
- ATP + Nicotinamide ribonucleotide ⇌ NAD + PPi in the cytosol. ATP:nicotinamide-nucleotide adenylyltransferase (EC 2.7.7.1, 2.7.7.18), encoded by 863368_._3_._peg_._434.

Genes: 863368_._3_._peg_._8, 863368_._3_._peg_._464, 863368_._3_._peg_._939, 863368_._3_._peg_._434, 863368_._3_._peg_._588, 863368_._3_._peg_._313, 863368_._3_._peg_._1791, 863368_._3_._peg_._148, 863368_._3_._peg_._312

Subsystem: Nicotinate and nicotinamide metabolism